One subsystem of B_wexlerae (DriesClose/Validation-PaRMMoSaHN), a genome-scale metabolic model of an organism or community that the file does not name: 5 reactions and 2 genes.

1. Isopentenyl-diphosphate delta3-delta2-isomerase, EC 5.3.3.2
   Isopentenyldiphosphate ⇌ DMAPP  (cytosol)

2. Dimethylallyl-diphosphate:isopentenyl-diphosphate, EC 2.5.1.1
   Isopentenyldiphosphate + DMAPP ⇌ PPi + H+ + Geranyldiphosphate  (cytosol)
   Genes: KMAKEL_15590

3. Z-farnesyl diphosphate synthase, EC 2.5.1.68
   H+ + Isopentenyldiphosphate + Geranyldiphosphate → PPi + (2Z,6E)-Farnesyl diphosphate  (cytosol)
   Genes: KMAKEL_01730

4. (2Z,6E)-farnesyl-diphosphate:isopentenyl-diphosphate farnesylcistransferase (adding 7 isopentenyl units), EC 2.5.1.86
   7 Isopentenyldiphosphate + (2Z,6E)-Farnesyl diphosphate → 7 PPi + 9 H+ + (2Z,6Z,10Z,14Z,18Z,22Z,26Z,30Z,34E)-Decaprenyl diphosphate  (cytosol)
   Genes: KMAKEL_01730

5. Isopentenyl phosphate isomerase, EC 5.3.3.2
   Isopentenyl phosphate ⇌ DMAP  (cytosol)

Subsystem: mono-trans, poly-cis decaprenyl phosphate biosynthesis